# Benzoate degradation - Vibrio sp. NTOU-M3
KEGG pathway vio00362
Organism: Vibrio sp. NTOU-M3 (Prokaryotes > Bacteria > other Gammaproteobacteria > Vibrio)
The steps and any description are KEGG's general ones. This genome's genes are matched to them by orthology.
Only part of this genome's gene assignments is listed here.
Class: Metabolism > Xenobiotics biodegradation and metabolism

[Reactions]
  Cyclohexane-1-carboxylate => trans-4-Hydroxycyclohexanecarboxylate. Cyclohexane-1-carboxylate + 2 Reduced ferredoxin + Oxygen + 2 H+ <=> trans-4-Hydroxycyclohexanecarboxylate + 2 Oxidized ferredoxin + H2O (R13327, EC 1.14.15.40). Catalysed by ferredoxin, 2Fe-2S: fdx (AB2S62_03035).
  2-Hydroxymuconate <=> gamma-Oxalocrotonate (R03966, EC 5.3.2.6). Catalysed by 4-oxalocrotonate tautomerase: dmpI (AB2S62_19680), dmpI (AB2S62_20055), dmpI (AB2S62_20205).
  3-Oxoadipyl-CoA => Succinyl-CoA + Acetyl-CoA. Succinyl-CoA + Acetyl-CoA <=> CoA + 3-Oxoadipyl-CoA (R00829, EC 2.3.1.16). Catalysed by acetyl-CoA acyltransferase: fadI (AB2S62_09825), fadA (AB2S62_14570).
  3-Hydroxypimeloyl-CoA => 3-Oxopimeloyl-CoA. 3-Hydroxypimeloyl-CoA + NAD+ <=> 3-Oxopimeloyl-CoA + NADH + H+ (R05305, EC 1.1.1.35). Catalysed by 3-hydroxyacyl-CoA dehydrogenase / enoyl-CoA hydratase / 3-hydroxybutyryl-CoA epimerase: fadJ (AB2S62_09820); 3-hydroxyacyl-CoA dehydrogenase / enoyl-CoA hydratase / 3-hydroxybutyryl-CoA epimerase / enoyl-CoA isomerase: fadB (AB2S62_14565).
  3-Oxopimeloyl-CoA => Glutaryl-CoA. 3-Oxopimeloyl-CoA + CoA <=> Glutaryl-CoA + Acetyl-CoA (R05586, EC 2.3.1.16). Catalysed by acetyl-CoA acyltransferase: fadI, fadA.
  Crotonoyl-CoA => (S)-3-Hydroxybutanoyl-CoA. (S)-3-Hydroxybutanoyl-CoA <=> Crotonoyl-CoA + H2O (R03026, EC 4.2.1.17). Catalysed by 3-hydroxyacyl-CoA dehydrogenase / enoyl-CoA hydratase / 3-hydroxybutyryl-CoA epimerase: fadJ; 3-hydroxyacyl-CoA dehydrogenase / enoyl-CoA hydratase / 3-hydroxybutyryl-CoA epimerase / enoyl-CoA isomerase: fadB.
  Acetoacetyl-CoA => Acetyl-CoA. 2 Acetyl-CoA <=> CoA + Acetoacetyl-CoA (R00238, EC 2.3.1.16, 2.3.1.9). Catalysed by acetyl-CoA C-acetyltransferase: AB2S62_15800, AB2S62_21390; acetyl-CoA acyltransferase: fadI, fadA.
  Glutaconyl-1-CoA => Crotonoyl-CoA. Glutaconyl-1-CoA <=> Crotonoyl-CoA + CO2 (R03028, EC 1.3.8.6, 7.2.4.5). Catalysed by carboxybiotin decarboxylase: AB2S62_02140.
